One subsystem of ModelinRefCondition_dna5mtc (SystemsBioinformatics/cbmpy), a genome-scale metabolic model of an organism or community that the file does not name: 5 reactions.
The model file names no subsystems; reactions are grouped by the subsystem or pathway that their identifiers have in BiGG, VMH, KEGG or MetaCyc, so a group may be only a fragment of its pathway.

1. 2-dehydro-3-deoxy-phosphogluconate aldolase, EC 4.1.3.16, 4.1.3.42
   4-Hydroxy-2-oxoglutarate <=> Pyruvate + Glyoxylate  (cytosol)

2. serine-glyoxilate aminotransferase, EC 2.6.1.45
   Glyoxylate + L-Serine <=> Glycine + Hydroxypyruvate  (cytosol)

3. glyoxylate dehydrogenase, EC 1.2.3.5
   O2 + H2O + Glyoxylate <=> H+ + Hydrogen peroxide + Oxalate  (cytosol)

4. Glycolate oxidase, EC 1.1.3.15
   O2 + Glycolate => Hydrogen peroxide + Glyoxylate  (cytosol)

5. Formate Dehydrogenase (ferrocytochrome c6) (periplasm)
   2 Ferricytochrome c6 [periplasm] + Formate [cytosol] => H+ [cytosol] + CO2 [cytosol] + 2 Ferrocytochrome c6 [periplasm]

Subsystem: Glyoxylate and dicarboxylate metabolism